One subsystem of Model Exported from COBRA Toolbox (emilpaulitz/PCM), a genome-scale metabolic model of an organism or community that the file does not name: 4 reactions and 4 genes.

1. Gln synthetase, EC 6.3.1.2
   Adenosine 5-triphosphate + Glutamate + Ammonia => Adenosine 5-diphosphate + Orthophosphate + Glutamine + H+, proton  (chloroplast)
   Genes: ATTul_0_5G35710

2. L-glutamate:ferredoxin oxidoreductase (transaminating), EC 1.4.7.1
   alpha-Ketoglutarate, 2-Oxoglutarate + Glutamine + 2 H+, proton + 2 Reduced ferredoxin => 2 Glutamate + 2 Oxidized ferredoxin  (chloroplast)
   Genes: ATTul_0_2G40030

3. L-glutamate:ferredoxin oxidoreductase (transaminating), EC 1.4.7.1
   alpha-Ketoglutarate, 2-Oxoglutarate + Glutamine + 2 H+, proton + 2 Reduced ferredoxin => 2 Glutamate + 2 Oxidized ferredoxin  (chloroplast)
   Genes: ATTul_0_5G12960

4. L-glutamate:ferredoxin oxidoreductase (transaminating), EC 1.4.7.1
   alpha-Ketoglutarate, 2-Oxoglutarate + Glutamine + 2 H+, proton + 2 Reduced ferredoxin => 2 Glutamate + 2 Oxidized ferredoxin  (chloroplast)
   Genes: ATTul_0_5G51990

Subsystem: MetaCyc:glutamate-glutamine shuttle